One subsystem of C_beijerinckii_791 (DriesClose/Validation-PaRMMoSaHN), a genome-scale metabolic model of an organism or community that the file does not name: 10 reactions and 10 genes.

1. alpha-D-Glucose 1-phosphate 1,6-phosphomutase, EC 5.4.2.2, 2.7.5.1
   Glucose-1-phosphate ⇌ D-glucose-6-phosphate  (cytosol)
   Genes: HFBJIN_05355

2. D-Ribose 1,5-phosphomutase, EC 5.4.2.7, 2.7.5.6
   Ribose 1-phosphate ⇌ ribose-5-phosphate  (cytosol)
   Genes: HFBJIN_05355 or HFBJIN_16230

3. dTTP:alpha-D-glucose-1-phosphate thymidylyltransferase, EC 2.7.7.24
   Glucose-1-phosphate + TTP ⇌ PPi + dTDPglucose  (cytosol)
   Genes: HFBJIN_13580 or HFBJIN_24235

4. dTDPglucose 4,6-hydro-lyase, EC 4.2.1.46
   dTDPglucose → H2O + dTDP-4-oxo-6-deoxy-D-glucose  (cytosol)
   Genes: HFBJIN_13460 or HFBJIN_24225

5. dTDP-4-dehydro-6-deoxy-D-glucose 3,5-epimerase, EC 5.1.3.13
   dTDP-4-oxo-6-deoxy-D-glucose ⇌ dTDP-4-oxo-L-rhamnose  (cytosol)
   Genes: HFBJIN_13575 or HFBJIN_24230

6. dTDP-6-deoxy-L-mannose:NADP+ 4-oxidoreductase, EC 1.1.1.133
   NADP + dTDP-rhamnose ⇌ H+ + NADPH + dTDP-4-oxo-L-rhamnose  (cytosol)
   Genes: HFBJIN_13465 or HFBJIN_24215

7. alpha-D-Hexose 1-phosphate 1,6-phosphomutase, EC 5.4.2.2, 2.7.5.1
   alpha-D-Hexose 1-phosphate ⇌ alpha-D-Hexose 6-phosphate  (cytosol)
   Genes: HFBJIN_05355

8. dTDP-6-deoxy-L-mannose:NADP+ 4-oxidoreductase, EC 1.1.1.133
   NADP + GDP-L-rhamnose ⇌ H+ + NADPH + GDP-4-oxo-L-rhamnose  (cytosol)
   Genes: HFBJIN_13465 or HFBJIN_24215

9. alpha-D-glucose 1,6-phosphomutase, EC 5.4.2.2, 2.7.5.1
   Glucose-1-phosphate ⇌ beta-D-Glucose 6-phosphate  (cytosol)
   Genes: HFBJIN_05355

10. D-Ribose 1,5-phosphomutase, EC 5.4.2.7, 2.7.5.6
   Ribose 1-phosphate ⇌ alpha-D-Ribose 5-phosphate  (cytosol)
   Genes: HFBJIN_05355 or HFBJIN_16230

Genes: HFBJIN_05355, HFBJIN_16230, HFBJIN_13580, HFBJIN_24235, HFBJIN_13460, HFBJIN_24225, HFBJIN_13575, HFBJIN_24230, HFBJIN_13465, HFBJIN_24215

Subsystem: dTDP-L-rhamnose biosynthesis